Path2Models BMID000000142729: genome-scale metabolic model of Mycobacterium canettii CIPT 140070008
Generated automatically from KEGG and MetaCyc with the SuBliMinaL Toolbox for the Path2Models project (PMID 24180668). The file also holds 1011 placeholder transport steps without genes, one for each metabolite, which are not listed.

The model has 958 reactions, 1965 metabolites and 637 genes. Metabolites by compartment: intracellular 967, extracellular 965, biomass 33.
The model assigns no subsystems; reactions are grouped by the KEGG pathway of their KEGG reaction, so a group may be only a fragment of its pathway. Arrows are two-way because the pipeline did not curate directions.

Subsystems (reactions, genes):
- Purine metabolism: 74, 61
- Fatty acid biosynthesis: 47, 13
- Porphyrin and chlorophyll metabolism: 46, 31
- Pyrimidine metabolism: 41, 42
- Glycolysis / Gluconeogenesis: 37, 42
- Pyruvate metabolism: 37, 56
- Arginine and proline metabolism: 36, 33
- Alanine, aspartate and glutamate metabolism: 30, 27
- Carbon fixation pathways in prokaryotes: 29, 85
- Phenylalanine, tyrosine and tryptophan biosynthesis: 29, 20
- Cysteine and methionine metabolism: 28, 26
- Methane metabolism: 27, 40
- Amino sugar and nucleotide sugar metabolism: 27, 25
- Citrate cycle (TCA cycle): 26, 40
- Starch and sucrose metabolism: 26, 25
- Fatty acid degradation: 25, 40
- Glycine, serine and threonine metabolism: 24, 32
- Valine, leucine and isoleucine biosynthesis: 24, 14
- Valine, leucine and isoleucine degradation: 22, 53
- One carbon pool by folate: 22, 15
- Aminoacyl-tRNA biosynthesis: 22, 24
- Folate biosynthesis: 21, 16
- Carbon fixation in photosynthetic organisms: 19, 16
- Pentose phosphate pathway: 19, 18
- Reactions with no subsystem: 19, 51
- Propanoate metabolism: 19, 46
- Tyrosine metabolism: 19, 10
- Pantothenate and CoA biosynthesis: 19, 20
- Nicotinate and nicotinamide metabolism: 18, 14
- Glyoxylate and dicarboxylate metabolism: 17, 36
- Terpenoid backbone biosynthesis: 17, 25
- Butanoate metabolism: 16, 63
- Glycerophospholipid metabolism: 16, 20
- Sulfur metabolism: 15, 13
- Nitrogen metabolism: 15, 19
- Lysine biosynthesis: 15, 13
- Glutathione metabolism: 14, 14
- Fatty acid elongation: 14, 34
- Peptidoglycan biosynthesis: 14, 10
- Galactose metabolism: 13, 12
- Fructose and mannose metabolism: 12, 11
- Biosynthesis of unsaturated fatty acids: 12, 11
- Ubiquinone and other terpenoid-quinone biosynthesis: 12, 11
- Phenylalanine metabolism: 12, 37
- Tryptophan metabolism: 11, 41
- Histidine metabolism: 11, 13
- Cyanoamino acid metabolism: 10, 8
- Chlorocyclohexane and chlorobenzene degradation: 10, 5
- Riboflavin metabolism: 10, 7
- Thiamine metabolism: 9, 9
- Biotin metabolism: 9, 10
- Inositol phosphate metabolism: 8, 9
- Taurine and hypotaurine metabolism: 8, 11
- beta-Alanine metabolism: 8, 28
- Selenocompound metabolism: 8, 9
- Streptomycin biosynthesis: 8, 10
- Vitamin B6 metabolism: 8, 5
- Limonene and pinene degradation: 8, 24
- Steroid degradation: 8, 11
- Benzoate degradation: 7, 38
- Geraniol degradation: 7, 23
- D-Glutamine and D-glutamate metabolism: 6, 10
- Lipopolysaccharide biosynthesis: 6, 4
- Lysine degradation: 5, 35
- Aminobenzoate degradation: 5, 28
- Glycerolipid metabolism: 5, 5
- C5-Branched dibasic acid metabolism: 5, 10
- Xylene degradation: 5, 4
- Chloroalkane and chloroalkene degradation: 5, 6
- Pentose and glucuronate interconversions: 4, 4
- Polyketide sugar unit biosynthesis: 4, 5
- Lipoic acid metabolism: 4, 2
- Phenylpropanoid biosynthesis: 4, 2
- Glucosinolate biosynthesis: 3, 2
- Isoquinoline alkaloid biosynthesis: 3, 4
- Dioxin degradation: 3, 4
- Tropane, piperidine and pyridine alkaloid biosynthesis: 3, 4
- Ether lipid metabolism: 3, 6
- Carotenoid biosynthesis: 3, 1
- Synthesis and degradation of ketone bodies: 2, 11
- Steroid biosynthesis: 2, 1
- Biosynthesis of siderophore group nonribosomal peptides: 2, 2
- Novobiocin biosynthesis: 2, 4
- Styrene degradation: 2, 4
- Caprolactam degradation: 2, 24
- Fluorobenzoate degradation: 2, 2
- D-Alanine metabolism: 2, 2
- Toluene degradation: 2, 2
- Naphthalene degradation: 2, 3
- Nitrotoluene degradation: 2, 4
- Primary bile acid biosynthesis: 2, 2
- Retinol metabolism: 2, 3
- Ascorbate and aldarate metabolism: 1, 1
- Atrazine degradation: 1, 3
- Betalain biosynthesis: 1, 1
- Benzoxazinoid biosynthesis: 1, 1
- Butirosin and neomycin biosynthesis: 1, 1
- Biosynthesis of vancomycin group antibiotics: 1, 2
- Tetracycline biosynthesis: 1, 3
- Aflatoxin biosynthesis: 1, 3
- Arachidonic acid metabolism: 1, 2
- Linoleic acid metabolism: 1, 1
- Zeatin biosynthesis: 1, 1
- Caffeine metabolism: 1, 1
- Steroid hormone biosynthesis: 1, 1
- Biosynthesis of ansamycins: 1, 1

Biomass reaction BIOMASS_REACTION: glycine + L-tyrosine zwitterion + L-aspartate(1-) + L-lysinium(1+) + L-threonine zwitterion + L-isoleucine zwitterion + L-leucine zwitterion + L-valine zwitterion + L-argininium(1+) + L-asparagine zwitterion + glutamate(1-) + L-glutamine zwitterion + L-proline + L-histidine zwitterion + L-alanine zwitterion + L-serine + L-cysteine zwitterion + L-methionine zwitterion + L-phenylalanine + L-tryptophan zwitterion + AMP + GMP(3-) + CMP + UMP(2-) + dAMP + dGMP(2-) + dCMP(2-) + dTMP + glycogen + ATP => ADP + phosphate + biomass